body19_livertoy_flat (matthiaskoenig/sbmlsim): genome-scale metabolic model of an organism or community that the file does not name
File body19_livertoy_flat.xml in the GitHub repository matthiaskoenig/sbmlsim.
Wholebody tissue glucose metabolism encoded in SBML format.
Redistribution and use of any part of this model, with or without modification, are permitted provided that the following conditions are met: Redistributions of this SBML file must retain the above copyright notice, this list of conditions and the following disclaimer. Redistributions in a different form must reproduce the above copyright notice, this list of conditions and the following disclaimer in the documentation and/or other materials provided with the distribution. This model is distributed in the hope that it will be useful, but WITHOUT ANY WARRANTY; without even the implied warranty of MERCHANTABILITY or FITNESS FOR A PARTICULAR PURPOSE.
Redistributions of this SBML file must retain the above copyright notice, this list of conditions and the following disclaimer.
Redistributions in a different form must reproduce the above copyright notice, this list of conditions and the following disclaimer in the documentation and/or other materials provided with the distribution.

The model has 149 reactions, 83 metabolites and 0 genes. Metabolites by compartment: ad blood 5, br blood 5, gu blood 5, he blood 5, ki blood 5, li blood 5, lu blood 5, mu blood 5, pa blood 5, sp blood 5, re blood 5, arterial blood 5, venous blood 5, urine 5, ki tissue 3, ad tissue 2, br tissue 2, mu tissue 2, pa tissue 2, li tissue 2.
The model file names no subsystems; reactions are grouped by the subsystem or pathway that their identifiers have in BiGG, VMH, KEGG or MetaCyc, so a group may be only a fragment of its pathway.

Subsystems (reactions, genes):
- Transport: 125, 0
- Exchange and demand reactions: 17, 0
- Reactions with no subsystem: 7, 0